# Lysophosphatidylcholine acyltransferase (TAZ1, UniProt Q06510) (part 23 of 42)

Organism: Saccharomyces cerevisiae S288C

## Reactions catalysed
MLCL(0:0/15:1(9Z)/15:1(9Z)/20:1(11Z)) + PC(14:0/14:0) => CL(14:0/15:1(9Z)/15:1(9Z)/20:1(11Z)) + LysoPC(14:0/0:0)
MLCL(0:0/15:1(9Z)/15:1(9Z)/20:1(13Z)) + PC(14:0/14:0) => CL(14:0/15:1(9Z)/15:1(9Z)/20:1(13Z)) + LysoPC(14:0/0:0)
MLCL(0:0/15:1(9Z)/15:1(9Z)/22:0) + PC(14:0/14:0) => CL(14:0/15:1(9Z)/15:1(9Z)/22:0) + LysoPC(14:0/0:0)
MLCL(0:0/15:1(9Z)/15:1(9Z)/22:1(11Z)) + PC(14:0/14:0) => CL(14:0/15:1(9Z)/15:1(9Z)/22:1(11Z)) + LysoPC(14:0/0:0)
MLCL(0:0/15:1(9Z)/15:1(9Z)/22:1(9Z)) + PC(14:0/14:0) => CL(14:0/15:1(9Z)/15:1(9Z)/22:1(9Z)) + LysoPC(14:0/0:0)
MLCL(0:0/15:1(9Z)/15:1(9Z)/24:0) + PC(14:0/14:0) => CL(14:0/15:1(9Z)/15:1(9Z)/24:0) + LysoPC(14:0/0:0)
MLCL(0:0/15:1(9Z)/15:1(9Z)/24:1(11Z)) + PC(14:0/14:0) => CL(14:0/15:1(9Z)/15:1(9Z)/24:1(11Z)) + LysoPC(14:0/0:0)
MLCL(0:0/15:1(9Z)/15:1(9Z)/24:1(9Z)) + PC(14:0/14:0) => CL(14:0/15:1(9Z)/15:1(9Z)/24:1(9Z)) + LysoPC(14:0/0:0)
MLCL(0:0/15:1(9Z)/15:1(9Z)/26:0) + PC(14:0/14:0) => CL(14:0/15:1(9Z)/15:1(9Z)/26:0) + LysoPC(14:0/0:0)
MLCL(0:0/15:1(9Z)/15:1(9Z)/26:1(11Z)) + PC(14:0/14:0) => CL(14:0/15:1(9Z)/15:1(9Z)/26:1(11Z)) + LysoPC(14:0/0:0)
MLCL(0:0/15:1(9Z)/15:1(9Z)/26:1(9Z)) + PC(14:0/14:0) => CL(14:0/15:1(9Z)/15:1(9Z)/26:1(9Z)) + LysoPC(14:0/0:0)
MLCL(0:0/15:1(9Z)/15:1(9Z)/28:0) + PC(14:0/14:0) => CL(14:0/15:1(9Z)/15:1(9Z)/28:0) + LysoPC(14:0/0:0)
MLCL(0:0/15:1(9Z)/15:1(9Z)/28:1(11Z)) + PC(14:0/14:0) => CL(14:0/15:1(9Z)/15:1(9Z)/28:1(11Z)) + LysoPC(14:0/0:0)
MLCL(0:0/15:1(9Z)/15:1(9Z)/28:1(9Z)) + PC(14:0/14:0) => CL(14:0/15:1(9Z)/15:1(9Z)/28:1(9Z)) + LysoPC(14:0/0:0)
MLCL(0:0/15:1(9Z)/16:0/23:1(11Z)) + PC(14:0/14:0) => CL(14:0/15:1(9Z)/16:0/23:1(11Z)) + LysoPC(14:0/0:0)
MLCL(0:0/15:1(9Z)/16:0/23:1(9Z)) + PC(14:0/14:0) => CL(14:0/15:1(9Z)/16:0/23:1(9Z)) + LysoPC(14:0/0:0)
MLCL(0:0/15:1(9Z)/16:0/25:0) + PC(14:0/14:0) => CL(14:0/15:1(9Z)/16:0/25:0) + LysoPC(14:0/0:0)
MLCL(0:0/15:1(9Z)/16:0/25:1(11Z)) + PC(14:0/14:0) => CL(14:0/15:1(9Z)/16:0/25:1(11Z)) + LysoPC(14:0/0:0)
MLCL(0:0/15:1(9Z)/16:0/25:1(9Z)) + PC(14:0/14:0) => CL(14:0/15:1(9Z)/16:0/25:1(9Z)) + LysoPC(14:0/0:0)
MLCL(0:0/15:1(9Z)/16:0/27:0) + PC(14:0/14:0) => CL(14:0/15:1(9Z)/16:0/27:0) + LysoPC(14:0/0:0)
MLCL(0:0/15:1(9Z)/16:0/27:1(11Z)) + PC(14:0/14:0) => CL(14:0/15:1(9Z)/16:0/27:1(11Z)) + LysoPC(14:0/0:0)
MLCL(0:0/15:1(9Z)/16:0/27:1(9Z)) + PC(14:0/14:0) => CL(14:0/15:1(9Z)/16:0/27:1(9Z)) + LysoPC(14:0/0:0)
MLCL(0:0/15:1(9Z)/16:1(11Z)/23:1(11Z)) + PC(14:0/14:0) => CL(14:0/15:1(9Z)/16:1(11Z)/23:1(11Z)) + LysoPC(14:0/0:0)
MLCL(0:0/15:1(9Z)/16:1(11Z)/23:1(9Z)) + PC(14:0/14:0) => CL(14:0/15:1(9Z)/16:1(11Z)/23:1(9Z)) + LysoPC(14:0/0:0)
MLCL(0:0/15:1(9Z)/16:1(11Z)/25:0) + PC(14:0/14:0) => CL(14:0/15:1(9Z)/16:1(11Z)/25:0) + LysoPC(14:0/0:0)
MLCL(0:0/15:1(9Z)/16:1(11Z)/25:1(11Z)) + PC(14:0/14:0) => CL(14:0/15:1(9Z)/16:1(11Z)/25:1(11Z)) + LysoPC(14:0/0:0)
MLCL(0:0/15:1(9Z)/16:1(11Z)/25:1(9Z)) + PC(14:0/14:0) => CL(14:0/15:1(9Z)/16:1(11Z)/25:1(9Z)) + LysoPC(14:0/0:0)
MLCL(0:0/15:1(9Z)/16:1(11Z)/27:0) + PC(14:0/14:0) => CL(14:0/15:1(9Z)/16:1(11Z)/27:0) + LysoPC(14:0/0:0)
MLCL(0:0/15:1(9Z)/16:1(11Z)/27:1(11Z)) + PC(14:0/14:0) => CL(14:0/15:1(9Z)/16:1(11Z)/27:1(11Z)) + LysoPC(14:0/0:0)
MLCL(0:0/15:1(9Z)/16:1(11Z)/27:1(9Z)) + PC(14:0/14:0) => CL(14:0/15:1(9Z)/16:1(11Z)/27:1(9Z)) + LysoPC(14:0/0:0)
MLCL(0:0/15:1(9Z)/16:1(9Z)/23:1(11Z)) + PC(14:0/14:0) => CL(14:0/15:1(9Z)/16:1(9Z)/23:1(11Z)) + LysoPC(14:0/0:0)
MLCL(0:0/15:1(9Z)/16:1(9Z)/23:1(9Z)) + PC(14:0/14:0) => CL(14:0/15:1(9Z)/16:1(9Z)/23:1(9Z)) + LysoPC(14:0/0:0)
MLCL(0:0/15:1(9Z)/16:1(9Z)/25:0) + PC(14:0/14:0) => CL(14:0/15:1(9Z)/16:1(9Z)/25:0) + LysoPC(14:0/0:0)
MLCL(0:0/15:1(9Z)/16:1(9Z)/25:1(11Z)) + PC(14:0/14:0) => CL(14:0/15:1(9Z)/16:1(9Z)/25:1(11Z)) + LysoPC(14:0/0:0)
MLCL(0:0/15:1(9Z)/16:1(9Z)/25:1(9Z)) + PC(14:0/14:0) => CL(14:0/15:1(9Z)/16:1(9Z)/25:1(9Z)) + LysoPC(14:0/0:0)
MLCL(0:0/15:1(9Z)/16:1(9Z)/27:0) + PC(14:0/14:0) => CL(14:0/15:1(9Z)/16:1(9Z)/27:0) + LysoPC(14:0/0:0)
MLCL(0:0/15:1(9Z)/16:1(9Z)/27:1(11Z)) + PC(14:0/14:0) => CL(14:0/15:1(9Z)/16:1(9Z)/27:1(11Z)) + LysoPC(14:0/0:0)
MLCL(0:0/15:1(9Z)/16:1(9Z)/27:1(9Z)) + PC(14:0/14:0) => CL(14:0/15:1(9Z)/16:1(9Z)/27:1(9Z)) + LysoPC(14:0/0:0)
MLCL(0:0/15:1(9Z)/18:0/23:1(11Z)) + PC(14:0/14:0) => CL(14:0/15:1(9Z)/18:0/23:1(11Z)) + LysoPC(14:0/0:0)
MLCL(0:0/15:1(9Z)/18:0/23:1(9Z)) + PC(14:0/14:0) => CL(14:0/15:1(9Z)/18:0/23:1(9Z)) + LysoPC(14:0/0:0)
MLCL(0:0/15:1(9Z)/18:0/25:0) + PC(14:0/14:0) => CL(14:0/15:1(9Z)/18:0/25:0) + LysoPC(14:0/0:0)
MLCL(0:0/15:1(9Z)/18:0/25:1(11Z)) + PC(14:0/14:0) => CL(14:0/15:1(9Z)/18:0/25:1(11Z)) + LysoPC(14:0/0:0)
MLCL(0:0/15:1(9Z)/18:0/25:1(9Z)) + PC(14:0/14:0) => CL(14:0/15:1(9Z)/18:0/25:1(9Z)) + LysoPC(14:0/0:0)
MLCL(0:0/15:1(9Z)/18:1(11Z)/23:1(11Z)) + PC(14:0/14:0) => CL(14:0/15:1(9Z)/18:1(11Z)/23:1(11Z)) + LysoPC(14:0/0:0)
MLCL(0:0/15:1(9Z)/18:1(11Z)/23:1(9Z)) + PC(14:0/14:0) => CL(14:0/15:1(9Z)/18:1(11Z)/23:1(9Z)) + LysoPC(14:0/0:0)
MLCL(0:0/15:1(9Z)/18:1(11Z)/25:0) + PC(14:0/14:0) => CL(14:0/15:1(9Z)/18:1(11Z)/25:0) + LysoPC(14:0/0:0)
MLCL(0:0/15:1(9Z)/18:1(11Z)/25:1(11Z)) + PC(14:0/14:0) => CL(14:0/15:1(9Z)/18:1(11Z)/25:1(11Z)) + LysoPC(14:0/0:0)
MLCL(0:0/15:1(9Z)/18:1(11Z)/25:1(9Z)) + PC(14:0/14:0) => CL(14:0/15:1(9Z)/18:1(11Z)/25:1(9Z)) + LysoPC(14:0/0:0)
MLCL(0:0/15:1(9Z)/18:1(9Z)/23:1(11Z)) + PC(14:0/14:0) => CL(14:0/15:1(9Z)/18:1(9Z)/23:1(11Z)) + LysoPC(14:0/0:0)
MLCL(0:0/15:1(9Z)/18:1(9Z)/23:1(9Z)) + PC(14:0/14:0) => CL(14:0/15:1(9Z)/18:1(9Z)/23:1(9Z)) + LysoPC(14:0/0:0)
MLCL(0:0/15:1(9Z)/18:1(9Z)/25:0) + PC(14:0/14:0) => CL(14:0/15:1(9Z)/18:1(9Z)/25:0) + LysoPC(14:0/0:0)
MLCL(0:0/15:1(9Z)/18:1(9Z)/25:1(11Z)) + PC(14:0/14:0) => CL(14:0/15:1(9Z)/18:1(9Z)/25:1(11Z)) + LysoPC(14:0/0:0)
MLCL(0:0/15:1(9Z)/18:1(9Z)/25:1(9Z)) + PC(14:0/14:0) => CL(14:0/15:1(9Z)/18:1(9Z)/25:1(9Z)) + LysoPC(14:0/0:0)
MLCL(0:0/15:1(9Z)/20:0/23:1(11Z)) + PC(14:0/14:0) => CL(14:0/15:1(9Z)/20:0/23:1(11Z)) + LysoPC(14:0/0:0)
MLCL(0:0/15:1(9Z)/20:0/23:1(9Z)) + PC(14:0/14:0) => CL(14:0/15:1(9Z)/20:0/23:1(9Z)) + LysoPC(14:0/0:0)
MLCL(0:0/15:1(9Z)/20:1(11Z)/23:1(11Z)) + PC(14:0/14:0) => CL(14:0/15:1(9Z)/20:1(11Z)/23:1(11Z)) + LysoPC(14:0/0:0)
MLCL(0:0/15:1(9Z)/20:1(11Z)/23:1(9Z)) + PC(14:0/14:0) => CL(14:0/15:1(9Z)/20:1(11Z)/23:1(9Z)) + LysoPC(14:0/0:0)
MLCL(0:0/15:1(9Z)/20:1(13Z)/23:1(11Z)) + PC(14:0/14:0) => CL(14:0/15:1(9Z)/20:1(13Z)/23:1(11Z)) + LysoPC(14:0/0:0)
MLCL(0:0/15:1(9Z)/20:1(13Z)/23:1(9Z)) + PC(14:0/14:0) => CL(14:0/15:1(9Z)/20:1(13Z)/23:1(9Z)) + LysoPC(14:0/0:0)
MLCL(0:0/16:0/14:0/16:0) + PC(14:0/14:0) => CL(14:0/16:0/14:0/16:0) + LysoPC(14:0/0:0)
MLCL(0:0/16:0/16:0/16:0) + PC(14:0/14:0) => CL(14:0/16:0/16:0/16:0) + LysoPC(14:0/0:0)
MLCL(0:0/16:0/16:0/16:1(11Z)) + PC(14:0/14:0) => CL(14:0/16:0/16:0/16:1(11Z)) + LysoPC(14:0/0:0)
MLCL(0:0/16:0/16:0/16:1(9Z)) + PC(14:0/14:0) => CL(14:0/16:0/16:0/16:1(9Z)) + LysoPC(14:0/0:0)
MLCL(0:0/16:0/16:0/18:0) + PC(14:0/14:0) => CL(14:0/16:0/16:0/18:0) + LysoPC(14:0/0:0)
MLCL(0:0/16:0/16:0/18:1(11Z)) + PC(14:0/14:0) => CL(14:0/16:0/16:0/18:1(11Z)) + LysoPC(14:0/0:0)
MLCL(0:0/16:0/16:0/18:1(9Z)) + PC(14:0/14:0) => CL(14:0/16:0/16:0/18:1(9Z)) + LysoPC(14:0/0:0)
MLCL(0:0/16:0/16:0/20:0) + PC(14:0/14:0) => CL(14:0/16:0/16:0/20:0) + LysoPC(14:0/0:0)
MLCL(0:0/16:0/16:0/20:1(11Z)) + PC(14:0/14:0) => CL(14:0/16:0/16:0/20:1(11Z)) + LysoPC(14:0/0:0)
MLCL(0:0/16:0/16:0/20:1(13Z)) + PC(14:0/14:0) => CL(14:0/16:0/16:0/20:1(13Z)) + LysoPC(14:0/0:0)
MLCL(0:0/16:0/16:0/22:0) + PC(14:0/14:0) => CL(14:0/16:0/16:0/22:0) + LysoPC(14:0/0:0)
MLCL(0:0/16:0/16:0/22:1(11Z)) + PC(14:0/14:0) => CL(14:0/16:0/16:0/22:1(11Z)) + LysoPC(14:0/0:0)
MLCL(0:0/16:0/16:0/22:1(9Z)) + PC(14:0/14:0) => CL(14:0/16:0/16:0/22:1(9Z)) + LysoPC(14:0/0:0)
MLCL(0:0/16:0/16:0/24:0) + PC(14:0/14:0) => CL(14:0/16:0/16:0/24:0) + LysoPC(14:0/0:0)
MLCL(0:0/16:0/16:0/24:1(11Z)) + PC(14:0/14:0) => CL(14:0/16:0/16:0/24:1(11Z)) + LysoPC(14:0/0:0)
MLCL(0:0/16:0/16:0/24:1(9Z)) + PC(14:0/14:0) => CL(14:0/16:0/16:0/24:1(9Z)) + LysoPC(14:0/0:0)
MLCL(0:0/16:0/16:0/26:0) + PC(14:0/14:0) => CL(14:0/16:0/16:0/26:0) + LysoPC(14:0/0:0)
MLCL(0:0/16:0/16:0/26:1(11Z)) + PC(14:0/14:0) => CL(14:0/16:0/16:0/26:1(11Z)) + LysoPC(14:0/0:0)
MLCL(0:0/16:0/16:0/26:1(9Z)) + PC(14:0/14:0) => CL(14:0/16:0/16:0/26:1(9Z)) + LysoPC(14:0/0:0)
MLCL(0:0/16:0/16:1(11Z)/16:1(11Z)) + PC(14:0/14:0) => CL(14:0/16:0/16:1(11Z)/16:1(11Z)) + LysoPC(14:0/0:0)
MLCL(0:0/16:0/16:1(11Z)/16:1(9Z)) + PC(14:0/14:0) => CL(14:0/16:0/16:1(11Z)/16:1(9Z)) + LysoPC(14:0/0:0)
MLCL(0:0/16:0/16:1(11Z)/18:0) + PC(14:0/14:0) => CL(14:0/16:0/16:1(11Z)/18:0) + LysoPC(14:0/0:0)
MLCL(0:0/16:0/16:1(11Z)/18:1(11Z)) + PC(14:0/14:0) => CL(14:0/16:0/16:1(11Z)/18:1(11Z)) + LysoPC(14:0/0:0)
MLCL(0:0/16:0/16:1(11Z)/18:1(9Z)) + PC(14:0/14:0) => CL(14:0/16:0/16:1(11Z)/18:1(9Z)) + LysoPC(14:0/0:0)
MLCL(0:0/16:0/16:1(11Z)/20:0) + PC(14:0/14:0) => CL(14:0/16:0/16:1(11Z)/20:0) + LysoPC(14:0/0:0)
MLCL(0:0/16:0/16:1(11Z)/20:1(11Z)) + PC(14:0/14:0) => CL(14:0/16:0/16:1(11Z)/20:1(11Z)) + LysoPC(14:0/0:0)
MLCL(0:0/16:0/16:1(11Z)/20:1(13Z)) + PC(14:0/14:0) => CL(14:0/16:0/16:1(11Z)/20:1(13Z)) + LysoPC(14:0/0:0)
MLCL(0:0/16:0/16:1(11Z)/22:0) + PC(14:0/14:0) => CL(14:0/16:0/16:1(11Z)/22:0) + LysoPC(14:0/0:0)
MLCL(0:0/16:0/16:1(11Z)/22:1(11Z)) + PC(14:0/14:0) => CL(14:0/16:0/16:1(11Z)/22:1(11Z)) + LysoPC(14:0/0:0)
MLCL(0:0/16:0/16:1(11Z)/22:1(9Z)) + PC(14:0/14:0) => CL(14:0/16:0/16:1(11Z)/22:1(9Z)) + LysoPC(14:0/0:0)
MLCL(0:0/16:0/16:1(11Z)/24:0) + PC(14:0/14:0) => CL(14:0/16:0/16:1(11Z)/24:0) + LysoPC(14:0/0:0)
MLCL(0:0/16:0/16:1(11Z)/24:1(11Z)) + PC(14:0/14:0) => CL(14:0/16:0/16:1(11Z)/24:1(11Z)) + LysoPC(14:0/0:0)
MLCL(0:0/16:0/16:1(11Z)/24:1(9Z)) + PC(14:0/14:0) => CL(14:0/16:0/16:1(11Z)/24:1(9Z)) + LysoPC(14:0/0:0)
MLCL(0:0/16:0/16:1(11Z)/26:0) + PC(14:0/14:0) => CL(14:0/16:0/16:1(11Z)/26:0) + LysoPC(14:0/0:0)
MLCL(0:0/16:0/16:1(11Z)/26:1(11Z)) + PC(14:0/14:0) => CL(14:0/16:0/16:1(11Z)/26:1(11Z)) + LysoPC(14:0/0:0)
MLCL(0:0/16:0/16:1(11Z)/26:1(9Z)) + PC(14:0/14:0) => CL(14:0/16:0/16:1(11Z)/26:1(9Z)) + LysoPC(14:0/0:0)
MLCL(0:0/16:0/16:1(9Z)/16:1(11Z)) + PC(14:0/14:0) => CL(14:0/16:0/16:1(9Z)/16:1(11Z)) + LysoPC(14:0/0:0)
MLCL(0:0/16:0/16:1(9Z)/16:1(9Z)) + PC(14:0/14:0) => CL(14:0/16:0/16:1(9Z)/16:1(9Z)) + LysoPC(14:0/0:0)
MLCL(0:0/16:0/16:1(9Z)/18:0) + PC(14:0/14:0) => CL(14:0/16:0/16:1(9Z)/18:0) + LysoPC(14:0/0:0)
MLCL(0:0/16:0/16:1(9Z)/18:1(11Z)) + PC(14:0/14:0) => CL(14:0/16:0/16:1(9Z)/18:1(11Z)) + LysoPC(14:0/0:0)
MLCL(0:0/16:0/16:1(9Z)/18:1(9Z)) + PC(14:0/14:0) => CL(14:0/16:0/16:1(9Z)/18:1(9Z)) + LysoPC(14:0/0:0)
MLCL(0:0/16:0/16:1(9Z)/20:0) + PC(14:0/14:0) => CL(14:0/16:0/16:1(9Z)/20:0) + LysoPC(14:0/0:0)
MLCL(0:0/16:0/16:1(9Z)/20:1(11Z)) + PC(14:0/14:0) => CL(14:0/16:0/16:1(9Z)/20:1(11Z)) + LysoPC(14:0/0:0)
MLCL(0:0/16:0/16:1(9Z)/20:1(13Z)) + PC(14:0/14:0) => CL(14:0/16:0/16:1(9Z)/20:1(13Z)) + LysoPC(14:0/0:0)
MLCL(0:0/16:0/16:1(9Z)/22:0) + PC(14:0/14:0) => CL(14:0/16:0/16:1(9Z)/22:0) + LysoPC(14:0/0:0)
MLCL(0:0/16:0/16:1(9Z)/22:1(11Z)) + PC(14:0/14:0) => CL(14:0/16:0/16:1(9Z)/22:1(11Z)) + LysoPC(14:0/0:0)
MLCL(0:0/16:0/16:1(9Z)/22:1(9Z)) + PC(14:0/14:0) => CL(14:0/16:0/16:1(9Z)/22:1(9Z)) + LysoPC(14:0/0:0)
MLCL(0:0/16:0/16:1(9Z)/24:0) + PC(14:0/14:0) => CL(14:0/16:0/16:1(9Z)/24:0) + LysoPC(14:0/0:0)
MLCL(0:0/16:0/16:1(9Z)/24:1(11Z)) + PC(14:0/14:0) => CL(14:0/16:0/16:1(9Z)/24:1(11Z)) + LysoPC(14:0/0:0)
MLCL(0:0/16:0/16:1(9Z)/24:1(9Z)) + PC(14:0/14:0) => CL(14:0/16:0/16:1(9Z)/24:1(9Z)) + LysoPC(14:0/0:0)
MLCL(0:0/16:0/16:1(9Z)/26:0) + PC(14:0/14:0) => CL(14:0/16:0/16:1(9Z)/26:0) + LysoPC(14:0/0:0)
MLCL(0:0/16:0/16:1(9Z)/26:1(11Z)) + PC(14:0/14:0) => CL(14:0/16:0/16:1(9Z)/26:1(11Z)) + LysoPC(14:0/0:0)
MLCL(0:0/16:0/16:1(9Z)/26:1(9Z)) + PC(14:0/14:0) => CL(14:0/16:0/16:1(9Z)/26:1(9Z)) + LysoPC(14:0/0:0)
MLCL(0:0/16:0/18:0/18:0) + PC(14:0/14:0) => CL(14:0/16:0/18:0/18:0) + LysoPC(14:0/0:0)
MLCL(0:0/16:0/18:0/18:1(11Z)) + PC(14:0/14:0) => CL(14:0/16:0/18:0/18:1(11Z)) + LysoPC(14:0/0:0)
MLCL(0:0/16:0/18:0/18:1(9Z)) + PC(14:0/14:0) => CL(14:0/16:0/18:0/18:1(9Z)) + LysoPC(14:0/0:0)
MLCL(0:0/16:0/18:0/20:0) + PC(14:0/14:0) => CL(14:0/16:0/18:0/20:0) + LysoPC(14:0/0:0)
MLCL(0:0/16:0/18:0/20:1(11Z)) + PC(14:0/14:0) => CL(14:0/16:0/18:0/20:1(11Z)) + LysoPC(14:0/0:0)
MLCL(0:0/16:0/18:0/20:1(13Z)) + PC(14:0/14:0) => CL(14:0/16:0/18:0/20:1(13Z)) + LysoPC(14:0/0:0)
MLCL(0:0/16:0/18:0/22:0) + PC(14:0/14:0) => CL(14:0/16:0/18:0/22:0) + LysoPC(14:0/0:0)
MLCL(0:0/16:0/18:0/22:1(11Z)) + PC(14:0/14:0) => CL(14:0/16:0/18:0/22:1(11Z)) + LysoPC(14:0/0:0)
MLCL(0:0/16:0/18:0/22:1(9Z)) + PC(14:0/14:0) => CL(14:0/16:0/18:0/22:1(9Z)) + LysoPC(14:0/0:0)
MLCL(0:0/16:0/18:0/24:0) + PC(14:0/14:0) => CL(14:0/16:0/18:0/24:0) + LysoPC(14:0/0:0)
MLCL(0:0/16:0/18:0/24:1(11Z)) + PC(14:0/14:0) => CL(14:0/16:0/18:0/24:1(11Z)) + LysoPC(14:0/0:0)
MLCL(0:0/16:0/18:0/24:1(9Z)) + PC(14:0/14:0) => CL(14:0/16:0/18:0/24:1(9Z)) + LysoPC(14:0/0:0)
MLCL(0:0/16:0/18:1(11Z)/18:1(11Z)) + PC(14:0/14:0) => CL(14:0/16:0/18:1(11Z)/18:1(11Z)) + LysoPC(14:0/0:0)
MLCL(0:0/16:0/18:1(11Z)/18:1(9Z)) + PC(14:0/14:0) => CL(14:0/16:0/18:1(11Z)/18:1(9Z)) + LysoPC(14:0/0:0)
MLCL(0:0/16:0/18:1(11Z)/20:0) + PC(14:0/14:0) => CL(14:0/16:0/18:1(11Z)/20:0) + LysoPC(14:0/0:0)
MLCL(0:0/16:0/18:1(11Z)/20:1(11Z)) + PC(14:0/14:0) => CL(14:0/16:0/18:1(11Z)/20:1(11Z)) + LysoPC(14:0/0:0)
MLCL(0:0/16:0/18:1(11Z)/20:1(13Z)) + PC(14:0/14:0) => CL(14:0/16:0/18:1(11Z)/20:1(13Z)) + LysoPC(14:0/0:0)
MLCL(0:0/16:0/18:1(11Z)/22:0) + PC(14:0/14:0) => CL(14:0/16:0/18:1(11Z)/22:0) + LysoPC(14:0/0:0)
MLCL(0:0/16:0/18:1(11Z)/22:1(11Z)) + PC(14:0/14:0) => CL(14:0/16:0/18:1(11Z)/22:1(11Z)) + LysoPC(14:0/0:0)
MLCL(0:0/16:0/18:1(11Z)/22:1(9Z)) + PC(14:0/14:0) => CL(14:0/16:0/18:1(11Z)/22:1(9Z)) + LysoPC(14:0/0:0)
MLCL(0:0/16:0/18:1(11Z)/24:0) + PC(14:0/14:0) => CL(14:0/16:0/18:1(11Z)/24:0) + LysoPC(14:0/0:0)
MLCL(0:0/16:0/18:1(11Z)/24:1(11Z)) + PC(14:0/14:0) => CL(14:0/16:0/18:1(11Z)/24:1(11Z)) + LysoPC(14:0/0:0)
MLCL(0:0/16:0/18:1(11Z)/24:1(9Z)) + PC(14:0/14:0) => CL(14:0/16:0/18:1(11Z)/24:1(9Z)) + LysoPC(14:0/0:0)
MLCL(0:0/16:0/18:1(9Z)/18:1(11Z)) + PC(14:0/14:0) => CL(14:0/16:0/18:1(9Z)/18:1(11Z)) + LysoPC(14:0/0:0)
MLCL(0:0/16:0/18:1(9Z)/18:1(9Z)) + PC(14:0/14:0) => CL(14:0/16:0/18:1(9Z)/18:1(9Z)) + LysoPC(14:0/0:0)
MLCL(0:0/16:0/18:1(9Z)/20:0) + PC(14:0/14:0) => CL(14:0/16:0/18:1(9Z)/20:0) + LysoPC(14:0/0:0)
MLCL(0:0/16:0/18:1(9Z)/20:1(11Z)) + PC(14:0/14:0) => CL(14:0/16:0/18:1(9Z)/20:1(11Z)) + LysoPC(14:0/0:0)
MLCL(0:0/16:0/18:1(9Z)/20:1(13Z)) + PC(14:0/14:0) => CL(14:0/16:0/18:1(9Z)/20:1(13Z)) + LysoPC(14:0/0:0)
MLCL(0:0/16:0/18:1(9Z)/22:0) + PC(14:0/14:0) => CL(14:0/16:0/18:1(9Z)/22:0) + LysoPC(14:0/0:0)
MLCL(0:0/16:0/18:1(9Z)/22:1(11Z)) + PC(14:0/14:0) => CL(14:0/16:0/18:1(9Z)/22:1(11Z)) + LysoPC(14:0/0:0)
MLCL(0:0/16:0/18:1(9Z)/22:1(9Z)) + PC(14:0/14:0) => CL(14:0/16:0/18:1(9Z)/22:1(9Z)) + LysoPC(14:0/0:0)
MLCL(0:0/16:0/18:1(9Z)/24:0) + PC(14:0/14:0) => CL(14:0/16:0/18:1(9Z)/24:0) + LysoPC(14:0/0:0)
MLCL(0:0/16:0/18:1(9Z)/24:1(11Z)) + PC(14:0/14:0) => CL(14:0/16:0/18:1(9Z)/24:1(11Z)) + LysoPC(14:0/0:0)
MLCL(0:0/16:0/18:1(9Z)/24:1(9Z)) + PC(14:0/14:0) => CL(14:0/16:0/18:1(9Z)/24:1(9Z)) + LysoPC(14:0/0:0)
MLCL(0:0/16:0/20:0/20:0) + PC(14:0/14:0) => CL(14:0/16:0/20:0/20:0) + LysoPC(14:0/0:0)
MLCL(0:0/16:0/20:0/20:1(11Z)) + PC(14:0/14:0) => CL(14:0/16:0/20:0/20:1(11Z)) + LysoPC(14:0/0:0)
MLCL(0:0/16:0/20:0/20:1(13Z)) + PC(14:0/14:0) => CL(14:0/16:0/20:0/20:1(13Z)) + LysoPC(14:0/0:0)
MLCL(0:0/16:0/20:0/22:0) + PC(14:0/14:0) => CL(14:0/16:0/20:0/22:0) + LysoPC(14:0/0:0)
MLCL(0:0/16:0/20:0/22:1(11Z)) + PC(14:0/14:0) => CL(14:0/16:0/20:0/22:1(11Z)) + LysoPC(14:0/0:0)
MLCL(0:0/16:0/20:0/22:1(9Z)) + PC(14:0/14:0) => CL(14:0/16:0/20:0/22:1(9Z)) + LysoPC(14:0/0:0)
MLCL(0:0/16:0/20:1(11Z)/20:1(11Z)) + PC(14:0/14:0) => CL(14:0/16:0/20:1(11Z)/20:1(11Z)) + LysoPC(14:0/0:0)
MLCL(0:0/16:0/20:1(11Z)/20:1(13Z)) + PC(14:0/14:0) => CL(14:0/16:0/20:1(11Z)/20:1(13Z)) + LysoPC(14:0/0:0)
MLCL(0:0/16:0/20:1(11Z)/22:0) + PC(14:0/14:0) => CL(14:0/16:0/20:1(11Z)/22:0) + LysoPC(14:0/0:0)
MLCL(0:0/16:0/20:1(11Z)/22:1(11Z)) + PC(14:0/14:0) => CL(14:0/16:0/20:1(11Z)/22:1(11Z)) + LysoPC(14:0/0:0)
MLCL(0:0/16:0/20:1(11Z)/22:1(9Z)) + PC(14:0/14:0) => CL(14:0/16:0/20:1(11Z)/22:1(9Z)) + LysoPC(14:0/0:0)
MLCL(0:0/16:0/20:1(13Z)/20:1(11Z)) + PC(14:0/14:0) => CL(14:0/16:0/20:1(13Z)/20:1(11Z)) + LysoPC(14:0/0:0)
MLCL(0:0/16:0/20:1(13Z)/20:1(13Z)) + PC(14:0/14:0) => CL(14:0/16:0/20:1(13Z)/20:1(13Z)) + LysoPC(14:0/0:0)
MLCL(0:0/16:0/20:1(13Z)/22:0) + PC(14:0/14:0) => CL(14:0/16:0/20:1(13Z)/22:0) + LysoPC(14:0/0:0)
MLCL(0:0/16:0/20:1(13Z)/22:1(11Z)) + PC(14:0/14:0) => CL(14:0/16:0/20:1(13Z)/22:1(11Z)) + LysoPC(14:0/0:0)
MLCL(0:0/16:0/20:1(13Z)/22:1(9Z)) + PC(14:0/14:0) => CL(14:0/16:0/20:1(13Z)/22:1(9Z)) + LysoPC(14:0/0:0)
MLCL(0:0/16:1(11Z)/14:0/16:1(11Z)) + PC(14:0/14:0) => CL(14:0/16:1(11Z)/14:0/16:1(11Z)) + LysoPC(14:0/0:0)
MLCL(0:0/16:1(11Z)/14:0/16:1(9Z)) + PC(14:0/14:0) => CL(14:0/16:1(11Z)/14:0/16:1(9Z)) + LysoPC(14:0/0:0)
MLCL(0:0/16:1(11Z)/16:1(11Z)/16:1(11Z)) + PC(14:0/14:0) => CL(14:0/16:1(11Z)/16:1(11Z)/16:1(11Z)) + LysoPC(14:0/0:0)
MLCL(0:0/16:1(11Z)/16:1(11Z)/16:1(9Z)) + PC(14:0/14:0) => CL(14:0/16:1(11Z)/16:1(11Z)/16:1(9Z)) + LysoPC(14:0/0:0)
MLCL(0:0/16:1(11Z)/16:1(11Z)/18:0) + PC(14:0/14:0) => CL(14:0/16:1(11Z)/16:1(11Z)/18:0) + LysoPC(14:0/0:0)
MLCL(0:0/16:1(11Z)/16:1(11Z)/18:1(11Z)) + PC(14:0/14:0) => CL(14:0/16:1(11Z)/16:1(11Z)/18:1(11Z)) + LysoPC(14:0/0:0)
MLCL(0:0/16:1(11Z)/16:1(11Z)/18:1(9Z)) + PC(14:0/14:0) => CL(14:0/16:1(11Z)/16:1(11Z)/18:1(9Z)) + LysoPC(14:0/0:0)
MLCL(0:0/16:1(11Z)/16:1(11Z)/20:0) + PC(14:0/14:0) => CL(14:0/16:1(11Z)/16:1(11Z)/20:0) + LysoPC(14:0/0:0)
MLCL(0:0/16:1(11Z)/16:1(11Z)/20:1(11Z)) + PC(14:0/14:0) => CL(14:0/16:1(11Z)/16:1(11Z)/20:1(11Z)) + LysoPC(14:0/0:0)
MLCL(0:0/16:1(11Z)/16:1(11Z)/20:1(13Z)) + PC(14:0/14:0) => CL(14:0/16:1(11Z)/16:1(11Z)/20:1(13Z)) + LysoPC(14:0/0:0)
MLCL(0:0/16:1(11Z)/16:1(11Z)/22:0) + PC(14:0/14:0) => CL(14:0/16:1(11Z)/16:1(11Z)/22:0) + LysoPC(14:0/0:0)
MLCL(0:0/16:1(11Z)/16:1(11Z)/22:1(11Z)) + PC(14:0/14:0) => CL(14:0/16:1(11Z)/16:1(11Z)/22:1(11Z)) + LysoPC(14:0/0:0)
MLCL(0:0/16:1(11Z)/16:1(11Z)/22:1(9Z)) + PC(14:0/14:0) => CL(14:0/16:1(11Z)/16:1(11Z)/22:1(9Z)) + LysoPC(14:0/0:0)
MLCL(0:0/16:1(11Z)/16:1(11Z)/24:0) + PC(14:0/14:0) => CL(14:0/16:1(11Z)/16:1(11Z)/24:0) + LysoPC(14:0/0:0)
MLCL(0:0/16:1(11Z)/16:1(11Z)/24:1(11Z)) + PC(14:0/14:0) => CL(14:0/16:1(11Z)/16:1(11Z)/24:1(11Z)) + LysoPC(14:0/0:0)
MLCL(0:0/16:1(11Z)/16:1(11Z)/24:1(9Z)) + PC(14:0/14:0) => CL(14:0/16:1(11Z)/16:1(11Z)/24:1(9Z)) + LysoPC(14:0/0:0)
MLCL(0:0/16:1(11Z)/16:1(11Z)/26:0) + PC(14:0/14:0) => CL(14:0/16:1(11Z)/16:1(11Z)/26:0) + LysoPC(14:0/0:0)
MLCL(0:0/16:1(11Z)/16:1(11Z)/26:1(11Z)) + PC(14:0/14:0) => CL(14:0/16:1(11Z)/16:1(11Z)/26:1(11Z)) + LysoPC(14:0/0:0)
MLCL(0:0/16:1(11Z)/16:1(11Z)/26:1(9Z)) + PC(14:0/14:0) => CL(14:0/16:1(11Z)/16:1(11Z)/26:1(9Z)) + LysoPC(14:0/0:0)
MLCL(0:0/16:1(11Z)/16:1(9Z)/16:1(11Z)) + PC(14:0/14:0) => CL(14:0/16:1(11Z)/16:1(9Z)/16:1(11Z)) + LysoPC(14:0/0:0)
MLCL(0:0/16:1(11Z)/16:1(9Z)/16:1(9Z)) + PC(14:0/14:0) => CL(14:0/16:1(11Z)/16:1(9Z)/16:1(9Z)) + LysoPC(14:0/0:0)
MLCL(0:0/16:1(11Z)/16:1(9Z)/18:0) + PC(14:0/14:0) => CL(14:0/16:1(11Z)/16:1(9Z)/18:0) + LysoPC(14:0/0:0)
MLCL(0:0/16:1(11Z)/16:1(9Z)/18:1(11Z)) + PC(14:0/14:0) => CL(14:0/16:1(11Z)/16:1(9Z)/18:1(11Z)) + LysoPC(14:0/0:0)
MLCL(0:0/16:1(11Z)/16:1(9Z)/18:1(9Z)) + PC(14:0/14:0) => CL(14:0/16:1(11Z)/16:1(9Z)/18:1(9Z)) + LysoPC(14:0/0:0)
MLCL(0:0/16:1(11Z)/16:1(9Z)/20:0) + PC(14:0/14:0) => CL(14:0/16:1(11Z)/16:1(9Z)/20:0) + LysoPC(14:0/0:0)
MLCL(0:0/16:1(11Z)/16:1(9Z)/20:1(11Z)) + PC(14:0/14:0) => CL(14:0/16:1(11Z)/16:1(9Z)/20:1(11Z)) + LysoPC(14:0/0:0)
MLCL(0:0/16:1(11Z)/16:1(9Z)/20:1(13Z)) + PC(14:0/14:0) => CL(14:0/16:1(11Z)/16:1(9Z)/20:1(13Z)) + LysoPC(14:0/0:0)
MLCL(0:0/16:1(11Z)/16:1(9Z)/22:0) + PC(14:0/14:0) => CL(14:0/16:1(11Z)/16:1(9Z)/22:0) + LysoPC(14:0/0:0)
MLCL(0:0/16:1(11Z)/16:1(9Z)/22:1(11Z)) + PC(14:0/14:0) => CL(14:0/16:1(11Z)/16:1(9Z)/22:1(11Z)) + LysoPC(14:0/0:0)
MLCL(0:0/16:1(11Z)/16:1(9Z)/22:1(9Z)) + PC(14:0/14:0) => CL(14:0/16:1(11Z)/16:1(9Z)/22:1(9Z)) + LysoPC(14:0/0:0)
MLCL(0:0/16:1(11Z)/16:1(9Z)/24:0) + PC(14:0/14:0) => CL(14:0/16:1(11Z)/16:1(9Z)/24:0) + LysoPC(14:0/0:0)
MLCL(0:0/16:1(11Z)/16:1(9Z)/24:1(11Z)) + PC(14:0/14:0) => CL(14:0/16:1(11Z)/16:1(9Z)/24:1(11Z)) + LysoPC(14:0/0:0)
MLCL(0:0/16:1(11Z)/16:1(9Z)/24:1(9Z)) + PC(14:0/14:0) => CL(14:0/16:1(11Z)/16:1(9Z)/24:1(9Z)) + LysoPC(14:0/0:0)
MLCL(0:0/16:1(11Z)/16:1(9Z)/26:0) + PC(14:0/14:0) => CL(14:0/16:1(11Z)/16:1(9Z)/26:0) + LysoPC(14:0/0:0)
MLCL(0:0/16:1(11Z)/16:1(9Z)/26:1(11Z)) + PC(14:0/14:0) => CL(14:0/16:1(11Z)/16:1(9Z)/26:1(11Z)) + LysoPC(14:0/0:0)
MLCL(0:0/16:1(11Z)/16:1(9Z)/26:1(9Z)) + PC(14:0/14:0) => CL(14:0/16:1(11Z)/16:1(9Z)/26:1(9Z)) + LysoPC(14:0/0:0)
MLCL(0:0/16:1(11Z)/18:0/18:0) + PC(14:0/14:0) => CL(14:0/16:1(11Z)/18:0/18:0) + LysoPC(14:0/0:0)
MLCL(0:0/16:1(11Z)/18:0/18:1(11Z)) + PC(14:0/14:0) => CL(14:0/16:1(11Z)/18:0/18:1(11Z)) + LysoPC(14:0/0:0)
MLCL(0:0/16:1(11Z)/18:0/18:1(9Z)) + PC(14:0/14:0) => CL(14:0/16:1(11Z)/18:0/18:1(9Z)) + LysoPC(14:0/0:0)
MLCL(0:0/16:1(11Z)/18:0/20:0) + PC(14:0/14:0) => CL(14:0/16:1(11Z)/18:0/20:0) + LysoPC(14:0/0:0)
MLCL(0:0/16:1(11Z)/18:0/20:1(11Z)) + PC(14:0/14:0) => CL(14:0/16:1(11Z)/18:0/20:1(11Z)) + LysoPC(14:0/0:0)
MLCL(0:0/16:1(11Z)/18:0/20:1(13Z)) + PC(14:0/14:0) => CL(14:0/16:1(11Z)/18:0/20:1(13Z)) + LysoPC(14:0/0:0)
MLCL(0:0/16:1(11Z)/18:0/22:0) + PC(14:0/14:0) => CL(14:0/16:1(11Z)/18:0/22:0) + LysoPC(14:0/0:0)
MLCL(0:0/16:1(11Z)/18:0/22:1(11Z)) + PC(14:0/14:0) => CL(14:0/16:1(11Z)/18:0/22:1(11Z)) + LysoPC(14:0/0:0)
MLCL(0:0/16:1(11Z)/18:0/22:1(9Z)) + PC(14:0/14:0) => CL(14:0/16:1(11Z)/18:0/22:1(9Z)) + LysoPC(14:0/0:0)
MLCL(0:0/16:1(11Z)/18:0/24:0) + PC(14:0/14:0) => CL(14:0/16:1(11Z)/18:0/24:0) + LysoPC(14:0/0:0)
MLCL(0:0/16:1(11Z)/18:0/24:1(11Z)) + PC(14:0/14:0) => CL(14:0/16:1(11Z)/18:0/24:1(11Z)) + LysoPC(14:0/0:0)
MLCL(0:0/16:1(11Z)/18:0/24:1(9Z)) + PC(14:0/14:0) => CL(14:0/16:1(11Z)/18:0/24:1(9Z)) + LysoPC(14:0/0:0)
MLCL(0:0/16:1(11Z)/18:1(11Z)/18:1(11Z)) + PC(14:0/14:0) => CL(14:0/16:1(11Z)/18:1(11Z)/18:1(11Z)) + LysoPC(14:0/0:0)
MLCL(0:0/16:1(11Z)/18:1(11Z)/18:1(9Z)) + PC(14:0/14:0) => CL(14:0/16:1(11Z)/18:1(11Z)/18:1(9Z)) + LysoPC(14:0/0:0)
MLCL(0:0/16:1(11Z)/18:1(11Z)/20:0) + PC(14:0/14:0) => CL(14:0/16:1(11Z)/18:1(11Z)/20:0) + LysoPC(14:0/0:0)
MLCL(0:0/16:1(11Z)/18:1(11Z)/20:1(11Z)) + PC(14:0/14:0) => CL(14:0/16:1(11Z)/18:1(11Z)/20:1(11Z)) + LysoPC(14:0/0:0)
MLCL(0:0/16:1(11Z)/18:1(11Z)/20:1(13Z)) + PC(14:0/14:0) => CL(14:0/16:1(11Z)/18:1(11Z)/20:1(13Z)) + LysoPC(14:0/0:0)
MLCL(0:0/16:1(11Z)/18:1(11Z)/22:0) + PC(14:0/14:0) => CL(14:0/16:1(11Z)/18:1(11Z)/22:0) + LysoPC(14:0/0:0)
MLCL(0:0/16:1(11Z)/18:1(11Z)/22:1(11Z)) + PC(14:0/14:0) => CL(14:0/16:1(11Z)/18:1(11Z)/22:1(11Z)) + LysoPC(14:0/0:0)
MLCL(0:0/16:1(11Z)/18:1(11Z)/22:1(9Z)) + PC(14:0/14:0) => CL(14:0/16:1(11Z)/18:1(11Z)/22:1(9Z)) + LysoPC(14:0/0:0)
MLCL(0:0/16:1(11Z)/18:1(11Z)/24:0) + PC(14:0/14:0) => CL(14:0/16:1(11Z)/18:1(11Z)/24:0) + LysoPC(14:0/0:0)
MLCL(0:0/16:1(11Z)/18:1(11Z)/24:1(11Z)) + PC(14:0/14:0) => CL(14:0/16:1(11Z)/18:1(11Z)/24:1(11Z)) + LysoPC(14:0/0:0)
MLCL(0:0/16:1(11Z)/18:1(11Z)/24:1(9Z)) + PC(14:0/14:0) => CL(14:0/16:1(11Z)/18:1(11Z)/24:1(9Z)) + LysoPC(14:0/0:0)
MLCL(0:0/16:1(11Z)/18:1(9Z)/18:1(11Z)) + PC(14:0/14:0) => CL(14:0/16:1(11Z)/18:1(9Z)/18:1(11Z)) + LysoPC(14:0/0:0)
MLCL(0:0/16:1(11Z)/18:1(9Z)/18:1(9Z)) + PC(14:0/14:0) => CL(14:0/16:1(11Z)/18:1(9Z)/18:1(9Z)) + LysoPC(14:0/0:0)
MLCL(0:0/16:1(11Z)/18:1(9Z)/20:0) + PC(14:0/14:0) => CL(14:0/16:1(11Z)/18:1(9Z)/20:0) + LysoPC(14:0/0:0)
MLCL(0:0/16:1(11Z)/18:1(9Z)/20:1(11Z)) + PC(14:0/14:0) => CL(14:0/16:1(11Z)/18:1(9Z)/20:1(11Z)) + LysoPC(14:0/0:0)
MLCL(0:0/16:1(11Z)/18:1(9Z)/20:1(13Z)) + PC(14:0/14:0) => CL(14:0/16:1(11Z)/18:1(9Z)/20:1(13Z)) + LysoPC(14:0/0:0)
MLCL(0:0/16:1(11Z)/18:1(9Z)/22:0) + PC(14:0/14:0) => CL(14:0/16:1(11Z)/18:1(9Z)/22:0) + LysoPC(14:0/0:0)